AGORA2 Klebsiella pneumoniae subsp pneumoniae KPNIH4: Fructose and mannose metabolism
Organism: Klebsiella pneumoniae subsp pneumoniae KPNIH4
28 reactions and 64 genes.
Reactions are grouped by the subsystem they have in other AGORA2 strains.

1. ATP:D-allose 6-phosphotransferase (A6PT)
   D-Allose + ATP ⇌ ADP + D-Allose 6-phosphate + proton  (cytoplasm)
   Genes: WP_004150816.1

2. alpha-D-mannosyl-3-phosphoglycerate phosphohydrolase (AMPGPH)
   2-(alpha-D-Mannosyl)-3-phosphoglycerate + Water ⇌ proton + 2(alpha-D-Mannosyl)-D-glycerate + hydrogenphosphate  (cytoplasm)
   Genes: WP_002895164.1

3. D-Fructose 2-phosphate phosphatase (DF2PP)
   beta-D-Fructose 2-phosphate + Water ⇌ D-Fructose + proton + hydrogenphosphate  (cytoplasm)
   Genes: WP_002911505.1

4. Hexokinase (D-Fructose:ATP) (HEX7), EC 2.7.1.1, 2.7.1.4
   ATP + D-Fructose → ADP + D-Fructose 6-phosphate + proton  (cytoplasm)

5. ADP:D-fructose-6-phosphate 1-phosphotransferase (ADP1P)
   ADP + D-Fructose 6-phosphate ⇌ AMP + D-Fructose 1,6-bisphosphate + proton  (cytoplasm)
   Genes: WP_004153884.1 or WP_002886941.1 or KPNIH4_RS12355 or KPNIH4_RS20060 or KPNIH4_RS17205 or WP_002882537.1 or KPNIH4_RS24045

6. mannitol-1-phosphate 5-dehydrogenase (M1PD), EC 1.1.1.17
   D-Mannitol 1-phosphate + Nicotinamide adenine dinucleotide ⇌ D-Fructose 6-phosphate + proton + Nicotinamide adenine dinucleotide - reduced  (cytoplasm)
   Genes: WP_004152045.1 or KPNIH4_RS07250 or WP_004152045.1 or KPNIH4_RS07250

7. Mannose-6-Phosphate Isomerase (MAN6PI), EC 5.3.1.8
   D-Mannose 6-phosphate ⇌ D-Fructose 6-phosphate  (cytoplasm)
   Genes: KPNIH4_RS21950 or WP_002903312.1 or KPNIH4_RS16835

8. sorbitol-6-phosphate dehydrogenase (SBTPD), EC 1.1.1.140
   Nicotinamide adenine dinucleotide + D-Sorbitol 6-phosphate ⇌ D-Fructose 6-phosphate + proton + Nicotinamide adenine dinucleotide - reduced  (cytoplasm)
   Genes: KPNIH4_RS14625 or WP_002884614.1 or KPNIH4_RS25770 or WP_002884614.1 or KPNIH4_RS25770 or KPNIH4_RS14625

9. Ketohexokinase (KHK), EC 2.7.1.3
   ATP + D-Fructose → ADP + D-Fructose 1-phosphate + proton  (cytoplasm)
   Genes: KPNIH4_RS00750

10. D-Fructose 1-Phosphate D-Glyceraldehyde-3-Phosphate-Lyase (FBA2), EC 4.1.2.13
   D-Fructose 1-phosphate ⇌ Dihydroxyacetone phosphate + D-Glyceraldehyde  (cytoplasm)
   Genes: KPNIH4_RS24040 or KPNIH4_RS14225

11. L-fuculose 1-phosphate aldolase (FCLPA), EC 4.1.2.17
   L-Fuculose 1-phosphate ⇌ Dihydroxyacetone phosphate + (S)-lactaldehyde  (cytoplasm)
   Genes: KPNIH4_RS26330 or KPNIH4_RS19070

12. Rhamnulose-1-phosphate aldolase (RMPA), EC 4.1.2.19
   L-Rhamnulose 1-phosphate ⇌ Dihydroxyacetone phosphate + (S)-lactaldehyde  (cytoplasm)
   Genes: KPNIH4_RS12100 or WP_002882882.1

13. Triokinase (TRIOK), EC 2.7.1.28
   ATP + D-Glyceraldehyde → ADP + Glyceraldehyde 3-phosphate + proton  (cytoplasm)
   Genes: KPNIH4_RS17010 or WP_002904836.1 or WP_002915222.1 or KPNIH4_RS26210

14. D-mannitol dehydrogenase (MANAD_D), EC 1.1.1.67, 1.1.1.11
   D-Mannitol + Nicotinamide adenine dinucleotide ⇌ D-Fructose + proton + Nicotinamide adenine dinucleotide - reduced  (cytoplasm)
   Genes: KPNIH4_RS26580 or WP_002912678.1

15. xylose isomerase (XYLI2), EC 5.3.1.5
   D-glucose ⇌ D-Fructose  (cytoplasm)
   Genes: WP_002891476.1 or KPNIH4_RS05455 or KPNIH4_RS07325 or WP_002923185.1 or WP_002914200.1 or WP_002922139.1 or WP_002884631.1 or KPNIH4_RS14655

16. ATP:erythritol 4-phosphotransferase (ETLPT)
   ATP + Erythritol ⇌ ADP + D-Erythritol 4-phosphate  (cytoplasm)
   Genes: KPNIH4_RS07860 or WP_002922944.1

17. Fructose-2, 6-Bisphosphate 2-Phosphatase (FBP26), EC 3.1.3.46
   beta-D-fructofuranose 2,6-bisphosphate(4-) + Water → D-Fructose 6-phosphate + hydrogenphosphate  (cytoplasm)
   Genes: KPNIH4_RS12225 or KPNIH4_RS24605

18. L-fucose isomerase (FCI), EC 5.3.1.25
   L-fucose ⇌ L-fuculose  (cytoplasm)
   Genes: KPNIH4_RS26340 or WP_002915510.1

19. L-fuculokinase (FCLK), EC 2.7.1.51
   ATP + L-fuculose → ADP + L-Fuculose 1-phosphate + proton  (cytoplasm)
   Genes: WP_004151082.1 or KPNIH4_RS26345

20. Fucokinase (FK), EC 2.7.1.52
   ATP + L-fucose → ADP + L-Fucose 1-phosphate + proton  (cytoplasm)
   Genes: WP_002917970.1 or KPNIH4_RS26850 or WP_002912941.1

21. Hexokinase (D-Mannose:ATP) (HEX4), EC 2.7.1.1, 2.7.1.7
   ATP + D-Mannose → ADP + proton + D-Mannose 6-phosphate  (cytoplasm)

22. Alpha-galactosidase (EC 3.2.1.22) (MANA4)
   Water + mannotriose (beta-1,4) ⇌ D-Galactose + Melibiose  (cytoplasm)
   Genes: KPNIH4_RS15125 or WP_004151861.1 or KPNIH4_RS12060

23. L-rhamnose isomerase (RMI), EC 5.3.1.14
   L-Rhamnose ⇌ L-Rhamnulose  (cytoplasm)
   Genes: WP_004150375.1 or KPNIH4_RS12105 or KPNIH4_RS12105 or WP_004150375.1

24. rhamnulokinase (RMK), EC 2.7.1.5
   ATP + L-Rhamnulose → ADP + proton + L-Rhamnulose 1-phosphate  (cytoplasm)
   Genes: WP_002882885.1 or KPNIH4_RS12110

25. D-Sorbitol Dehydrogenase (D-Fructose Producing) (SBTD_D2), EC 1.1.1.14, 1.1.1.15
   Nicotinamide adenine dinucleotide + D-glucitol → D-Fructose + proton + Nicotinamide adenine dinucleotide - reduced  (cytoplasm)

26. D-Sorbitol oxidoreductase (SBTOR)
   Nicotinamide adenine dinucleotide phosphate + D-glucitol ⇌ proton + Nicotinamide adenine dinucleotide phosphate - reduced + L-Sorbose  (cytoplasm)

27. salicylaldehyde:NAD+ oxidoreductase (SCALDOR)
   Water + Nicotinamide adenine dinucleotide + Salicylaldehyde ⇌ 2 proton + Nicotinamide adenine dinucleotide - reduced + Salicylic acid, o-Hydroxybenzoic acid  (cytoplasm)
   Genes: KPNIH4_RS21015 or KPNIH4_RS11515 or WP_002920570.1 or WP_002913227.1 or WP_002905425.1

28. L-sorbose 1-phosphate reductase (SRBL1PR), EC 1.1.1.-
   Nicotinamide adenine dinucleotide phosphate - reduced + L-Sorbose 1-phosphate ⇌ Nicotinamide adenine dinucleotide phosphate + D-Sorbitol 6-phosphate  (cytoplasm)
   Genes: KPNIH4_RS14600 or WP_002884587.1

Genes: WP_004150816.1, WP_004153884.1, WP_002886941.1, KPNIH4_RS12355, KPNIH4_RS20060, KPNIH4_RS17205, WP_002882537.1, KPNIH4_RS24045, WP_002895164.1, WP_002911505.1, KPNIH4_RS07860, WP_002922944.1, KPNIH4_RS24040, KPNIH4_RS14225, KPNIH4_RS12225, KPNIH4_RS24605, KPNIH4_RS26340, WP_002915510.1, WP_004151082.1, KPNIH4_RS26345, KPNIH4_RS26330, KPNIH4_RS19070, WP_002917970.1, KPNIH4_RS26850, WP_002912941.1, KPNIH4_RS00750, WP_004152045.1, KPNIH4_RS07250, KPNIH4_RS21950, WP_002903312.1, KPNIH4_RS16835, KPNIH4_RS15125, WP_004151861.1, KPNIH4_RS12060, KPNIH4_RS26580, WP_002912678.1, WP_004150375.1, KPNIH4_RS12105, WP_002882885.1, KPNIH4_RS12110, KPNIH4_RS12100, WP_002882882.1, KPNIH4_RS14625, WP_002884614.1, KPNIH4_RS25770, KPNIH4_RS21015, KPNIH4_RS11515, WP_002920570.1, WP_002913227.1, WP_002905425.1, KPNIH4_RS14600, WP_002884587.1, KPNIH4_RS17010, WP_002904836.1, WP_002915222.1, KPNIH4_RS26210, WP_002891476.1, KPNIH4_RS05455, KPNIH4_RS07325, WP_002923185.1, WP_002914200.1, WP_002922139.1, WP_002884631.1, KPNIH4_RS14655